ethanol degradation II in Bifidobacterium adolescentis
Subsystem of protein (wtscott31/megasphaera-mjr8396c-gem), a genome-scale metabolic model of Bifidobacterium adolescentis. It holds 46 reactions and 5 genes.

- H2O + NADP + 2,5-Dioxopentanoate <-> 2 H+ + NADPH + 2-Oxoglutarate in the cytosol. 2,5-dioxopentanoate:NADP+ 5-oxidoreductase (EC 1.2.1.3), encoded by WP_038444075.1. KEGG R00264; MetaNetX MNXR106443.
- NAD + Ethanol <-> H+ + NADH + Acetaldehyde in the cytosol. Ethanol:NAD+ oxidoreductase (EC 1.1.1.1), encoded by WP_003808254.1 or WP_038444075.1. KEGG R00754; MetaNetX MNXR95725.
- H2O + NAD + Acetaldehyde -> 2 H+ + NADH + Acetate in the cytosol. Acetaldehyde:NAD+ oxidoreductase (EC 1.2.1.3), encoded by WP_038444075.1. KEGG R00710; MetaNetX MNXR95749.
- ATP + CoA + Acetate -> PPi + H+ + AMP + Acetyl-CoA in the cytosol. Acetate:CoA ligase (AMP-forming) (EC 6.2.1.1), no gene assigned. KEGG R00235; MetaNetX MNXR95413.
- ATP + Acetate -> PPi + Acetyl adenylate in the cytosol. ATP:acetate adenylyltransferase (EC 6.2.1.1), no gene assigned. KEGG R00316; MetaNetX MNXR105307.
- CoA + Acetyl adenylate -> H+ + AMP + Acetyl-CoA in the cytosol. acetyl adenylate:CoA acetyltransferase (EC 6.2.1.1), no gene assigned. KEGG R00236; MetaNetX MNXR105304.
- H2O + NADP + Acetaldehyde -> 2 H+ + NADPH + Acetate in the cytosol. aldehyde dehydrogenase, putative / antiquitin, putative (EC 1.2.1.3), encoded by WP_038444075.1.
- 2 H+ + NADH + beta-Alanine <-> H2O + NAD + 3-Aminopropanal in the cytosol. 3-aminopropanal:NAD+ oxidoreductase (EC 1.2.1.3), encoded by WP_038444075.1. KEGG R00904; MetaNetX MNXR95748.
- NAD + Glycerol <-> H+ + NADH + D-Glyceraldehyde in the cytosol. Glycerol:NAD+ oxidoreductase (EC 1.1.1.1), encoded by WP_003808254.1 or WP_034984259.1 or WP_038444075.1 or WP_038445184.1 or WP_038445431.1. KEGG R01036; MetaNetX MNXR95709.
- H2O + NAD + D-Glyceraldehyde -> 2 H+ + NADH + Glycerate in the cytosol. D-Glyceraldehyde:NAD+ oxidoreductase (EC 1.2.1.3), encoded by WP_038444075.1. KEGG R01752; MetaNetX MNXR100310.
- H2O + NADP + 4-Aminobutanal -> 2 H+ + NADPH + GABA in the cytosol. 4-Aminobutyraldehyde:NAD+ oxidoreductase (EC 1.2.1.3), encoded by WP_038444075.1. KEGG R01986; MetaNetX MNXR94991.
- NAD + Retinol <-> H+ + NADH + Retinal in the cytosol. Retinol:NAD+ oxidoreductase (EC 1.1.1.1), encoded by WP_003808254.1 or WP_038444075.1. KEGG R02124; MetaNetX MNXR103439.
- NADH + Mevaldate -> NAD + Mevalonic acid in the cytosol. (R)-Mevalonate:NAD+ oxidoreductase (EC 1.1.1.1), encoded by WP_003808254.1 or WP_038444075.1. KEGG R02246; MetaNetX MNXR107403.
- H+ + NADH + Propanal <-> NAD + Optal in the cytosol. Propane-1,3-diol:NAD+ 1-oxidoreductase (EC 1.1.1.1), encoded by WP_003808254.1 or WP_038444075.1. KEGG R02377; MetaNetX MNXR95727.
- H2O + NAD + 4-Aminobutanal -> 2 H+ + NADH + GABA in the cytosol. 4-aminobutanal:NAD+ 1-oxidoreductase (EC 1.2.1.3), encoded by WP_038444075.1. KEGG R02549; MetaNetX MNXR95191.
- NAD + 2-phenylethanol <-> H+ + NADH + alpha-Tolualdehyde in the cytosol. Phenylethylalcohol:NAD+ oxidoreductase (EC 1.1.1.1), encoded by WP_003808254.1 or WP_038444075.1. KEGG R02611; MetaNetX MNXR95722.
- H2O + NAD + Indoleacetaldehyde <-> 2 H+ + NADH + Indoleacetate in the cytosol. Indole-3-acetaldehyde:NAD+ oxidoreductase (EC 1.2.1.3), encoded by WP_038444075.1. KEGG R02678; MetaNetX MNXR95744.
- H2O + NAD + 2-Propyn-1-al <-> 2 H+ + NADH + Propynoate in the cytosol. 2-Propyn-1-al:NAD+ oxidoreductase (EC 1.2.1.3), encoded by WP_038444075.1. KEGG R02940; MetaNetX MNXR107839.
- 2 H2O + NAD + Glucurone -> 3 H+ + NADH + D-Glucarate in the cytosol. D-Glucuronolactone:NAD+ oxidoreductase (EC 1.2.1.3), encoded by WP_038444075.1. KEGG R02957; MetaNetX MNXR95753.
- H2O + NAD + 4-Trimethylammoniobutanal <-> 2 H+ + NADH + gamma-butyrobetaine in the cytosol. 4-Trimethylammoniobutanal:NAD+ 1-oxidoreductase (EC 1.2.1.3), encoded by WP_038444075.1. KEGG R03283; MetaNetX MNXR108074.
- H2O + NAD + Protocatechuatealdehyde <-> 2 H+ + NADH + Homoprotocatechuate in the cytosol. 3,4-Dihydroxyphenylacetaldehyde:NAD+ oxidoreductase (EC 1.2.1.3), encoded by WP_038444075.1. KEGG R03300; MetaNetX MNXR94831.
- H2O + NAD + 3-Oxo-2-methylpropanoate <-> 2 H+ + NADH + Methylmalonate in the cytosol. (S)-Methylmalonate semialdehyde:NAD+ oxidoreductase (EC 1.2.1.3), encoded by WP_038444075.1.
- H2O + NAD + Imidazole acetaldehyde <-> 2 H+ + NADH + 4-Imidazoleacetate in the cytosol. Imidazole acetaldehyde:NAD+ oxidoreductase (EC 1.2.1.3), encoded by WP_038444075.1. KEGG R04065; MetaNetX MNXR95745.
- NAD + Tyrosol <-> H+ + NADH + 4-Hydroxyphenylacetaldehyde in the cytosol. 4-Hydroxyphenylethanol:NAD+ oxidoreductase (EC 1.1.1.1), encoded by WP_003808254.1 or WP_038444075.1. KEGG R04304; MetaNetX MNXR108795.
- NAD + 5beta-Cholestane-3alpha,7alpha,26-triol <-> H+ + NADH + 3alpha,7alpha-Dihydroxy-5beta-cholestan-26-al in the cytosol. rxn03282 (EC 1.1.1.1), encoded by WP_003808254.1 or WP_038444075.1. KEGG R04805; MetaNetX MNXR109129.
- H2O + NAD + 3alpha,7alpha-Dihydroxy-5beta-cholestan-26-al <-> 2 H+ + NADH + 3alpha,7alpha-Dihydroxy-5beta-cholestanate in the cytosol. 3alpha,7alpha-Dihydroxy-5beta-cholestan-26-al:NAD+ oxidoreductase (EC 1.2.1.3), encoded by WP_038444075.1. KEGG R04506; MetaNetX MNXR108934.
- NAD + 3,4-Dihydroxyphenylethyleneglycol <-> H+ + NADH + 3,4-Dihydroxymandelaldehyde in the cytosol. 3,4-Dihydroxyphenylethyleneglycol:NAD+ oxidoreductase (EC 1.1.1.1), encoded by WP_003808254.1 or WP_038444075.1. KEGG R04880; MetaNetX MNXR94833.
- H2O + NAD + 3,4-Dihydroxymandelaldehyde <-> 2 H+ + NADH + Dihydroxymandelic acid in the cytosol. 3,4-Dihydroxymandelaldehyde:NAD+ oxidoreductase (EC 1.2.1.3), encoded by WP_038444075.1. KEGG R04882; MetaNetX MNXR109188.
- H2O + NAD + 3-Methoxy-4-hydroxyphenylglycolaldehyde <-> 2 H+ + NADH + Vanillylmandelic acid in the cytosol. 3-Methoxy-4-hydroxyphenylglycolaldehyde:NAD+ oxidoreductase (EC 1.2.1.3), encoded by WP_038444075.1. KEGG R04891; MetaNetX MNXR109196.
- H2O + NAD + 5-Hydroxyindoleacetaldehyde <-> 2 H+ + NADH + 5-Hydroxyindoleacetate in the cytosol. 5-Hydroxyindoleacetaldehyde:NAD+ oxidoreductase (EC 1.2.1.3), encoded by WP_038444075.1. KEGG R04903; MetaNetX MNXR109205.
- H2O + NAD + N4-Acetylaminobutanal <-> 2 H+ + NADH + 4-Acetamidobutanoate in the cytosol. N4-Acetylaminobutanal:NAD+ oxidoreductase (EC 1.2.1.3), encoded by WP_038444075.1. KEGG R05050; MetaNetX MNXR101805.
- H2O + NAD + 2-Chloroethanal <-> 2 H+ + NADH + Chloroacetic acid in the cytosol. Chloroacetaldehyde:NAD+ oxidoreductase (EC 1.2.1.3), encoded by WP_038444075.1. KEGG R05286; MetaNetX MNXR109457.
- NAD + Isoamyl alcohol <-> H+ + NADH + 3-Methylbutanal in the cytosol. 3-Methylbutanol:NAD(P) oxidoreductase (EC 1.1.1.1), encoded by WP_003808254.1 or WP_038444075.1. MetaNetX MNXR95720.
- H2O + NAD + Perillaldehyde <-> 2 H+ + NADH + Perillic acid in the cytosol. Aldehyde:NAD+ oxidoreductase (EC 1.2.1.3), encoded by WP_038444075.1. KEGG R06366; MetaNetX MNXR110183.
- NAD + 1-Naphthalenemethanol <-> H+ + NADH + 1-Naphthaldehyde in the cytosol. 1-hydroxymethylnaphthalene:NAD+ oxidoreductase (EC 1.1.1.1), encoded by WP_003808254.1 or WP_038444075.1. KEGG R06917; MetaNetX MNXR110642.
- NAD + (2-Naphthyl)methanol <-> H+ + NADH + 2-Naphthaldehyde in the cytosol. (2-naphthyl)methanol:NAD+ oxidoreductase (EC 1.1.1.1), encoded by WP_003808254.1 or WP_038444075.1. KEGG R06927; MetaNetX MNXR110652.
- H+ + NADH + Chloral hydrate -> H2O + NAD + Trichloroethanol in the cytosol. Trichloroethanol:NAD+ oxidoreductase (EC 1.1.1.1), encoded by WP_003808254.1 or WP_038444075.1. KEGG R07105; MetaNetX MNXR110813.
- H2O + NAD + octanal <-> 2 H+ + NADH + octanoate in the cytosol. 1-octanal dehydrogenase (NAD+) (EC 1.2.1.3), encoded by WP_038444075.1. MetaNetX MNXR95760.
- H2O + NAD + 1-Octanal <-> 2 H+ + NADH + octanoate in the cytosol. fatty aldehyde dehydrogenase (EC 1.2.1.3), encoded by WP_038444075.1.
- H+ + NADH + Aldophosphamide <-> NAD + Alcophosphamide in the cytosol. alcophosphamide:NAD+ oxidoreductase (EC 1.1.1.1), encoded by WP_003808254.1 or WP_038444075.1. KEGG R08281; MetaNetX MNXR111836.
- NAD + 2-Phenyl-1,3-propanediol monocarbamate <-> H+ + NADH + 3-Carbamoyl-2-phenylpropionaldehyde in the cytosol. 2-phenyl-1,3-propanediol monocarbamate:NAD+ oxidoreductase (EC 1.1.1.1), encoded by WP_003808254.1 or WP_038444075.1. KEGG R08306; MetaNetX MNXR111858.
- NAD + 4-Hydroxy-5-phenyltetrahydro-1,3-oxazin-2-one <-> H+ + NADH + 5-Phenyl-1,3-oxazinane-2,4-dione in the cytosol. 4-hydroxy-5-phenyltetrahydro-1,3-oxazin-2-one:NAD+ oxidoreductase (EC 1.1.1.1), encoded by WP_003808254.1 or WP_038444075.1. KEGG R08310; MetaNetX MNXR111862.
- NAD + trans-3-Chloro-2-propene-1-ol <-> H+ + NADH + 3-Chloroallyl aldehyde in the cytosol. trans-3-Chloro-2-propene-1-ol:NAD+ oxidoreductase (EC 1.1.1.1), encoded by WP_003808254.1 or WP_038444075.1. KEGG R05233; MetaNetX MNXR109409.
- NAD + cis-3-Chloro-2-propene-1-ol <-> H+ + NADH + cis-3-Chloroallyl aldehyde in the cytosol. cis-3-Chloro-2-propene-1-ol:NAD+ oxidoreductase (EC 1.1.1.1), encoded by WP_003808254.1 or WP_038444075.1. KEGG R05234; MetaNetX MNXR109410.
- H2O + NAD + 3-Butyn-1-al <-> 2 H+ + NADH + 3-Butynoate in the cytosol. 3-Butyn-1-al:NAD+ oxidoreductase (EC 1.2.1.3), encoded by WP_038444075.1.
- H2O + NAD + 2-Oxopropanal -> 2 H+ + Pyruvate + NADH in the cytosol. ALDEHYDE DEHYDROGENASE (EC 1.2.1.3), encoded by WP_038444075.1.

Genes: WP_038444075.1, WP_003808254.1, WP_034984259.1, WP_038445184.1, WP_038445431.1